BiGGr 562_58460: Exchange and demand reactions
Organism: Escherichia coli (genome 562.58460)
337 reactions.

Boundary reactions, extracellular space, both ways: hydrogenphosphate; carbon dioxide; iron(3+); hydron; manganese(2+); iron(2+); D-glucopyranose; zinc(2+); magnesium(2+); cob(I)alamin(1-); calcium(2+); nickel(2+); copper(2+); selenate; cobalt(2+); water; molybdate; sulfate; ammonium; potassium(1+); sodium(1+); chloride; dioxygen; tungstate; selenite(2-).

Boundary reactions, extracellular space, leaves the system: L-methionine; L-methionine (S)-S-oxide; N-acetyl-D-glucosamine; cellobiose; (R)-carnitine; hypoxanthine; L-isoleucine zwitterion; choline; (S)-lactate; L-leucine zwitterion; D-gluconate; nitrate; L-ornithinium(1+); L-glutamine; L-proline; glycerol; D-mannopyranose; adenine; gamma-aminobutyric acid; acetate; 2-oxoglutarate(2-); L-alanine; L-argininium(1+); L-aspartate(1-); pyruvate; succinate(2-); thymidine; D-ribofuranose; L-tyrosine; cytidine; 2'-deoxycytidine; fumarate(2-); D-glucitol; L-glutamate(1-); guanine; biotinate; 1,4-butanediammonium; spermidine(3+); thymine; xanthosine; 1-(5-hydroxy-2-oxo-2,3-dihydroimidazol-4-yl)urea; uracil; L-valine zwitterion; 7H-xanthine; 2'-deoxyguanosine; aldehydo-L-arabinose; beta-D-fructofuranose; alpha-D-galactose; D-xylopyranose; 2'-deoxyuridine; formate; glycine; dihydrogen; L-lysinium(1+); L-serine; thiamine(1+); L-tryptophan zwitterion; 2'-deoxyinosine; FMN; glutathione disulfide(2-); trimethylamine N-oxide; acetaldehyde; melibiose; sucrose; alpha,alpha-trehalose; palmitoleate; (R)-lactate; myristoleate; hydrogen sulfide; glutathionate(1-); meso-2,6-diaminopimelic acid dizwitterion; N-acetyl-beta-neuraminate; adenosine 5'-monophosphate(2-); dihydroxyacetone; alpha-L-fucose; D-Methionine; L-tartrate(2-); taurine; Maltopentaose; D-glyceraldehyde; D-glucopyranuronate; NMN(-); carbamimidic acid; beta-D-fructofuranose 6-phosphate(2-); L-rhamnopyranose; tetradecanoate; glycolate; D-glucopyranose 6-phosphate(2-); 2-dehydro-3-deoxy-D-gluconate; S-methyl-L-methionine; galactarate(2-); L-idonate; 3H-indole; trans-3-coumarate; acetoacetate; N-acetyl-D-mannosamine; aldehydo-D-galacturonate; adenosine; inosine; sn-glycerol 3-phosphate(2-); butyrate; lactose; octadecanoate; nicotinate; 2'-deoxyadenosine; D-serine; alpha-D-glucosamine 6-phosphate(1-); cadaverine(2+); oleate; cyanate; D-galactonate; glycine betaine; sulfite; L-ascorbic acid; beta-alanine; agmatinium(2+); myo-inositol hexakisphosphate(12-); hydrogenphosphite; hexanoate; L-lyxopyranose; N-Acetylmuramate; decanoate; aldehydo-D-allose; octanoate; 4-(trimethylammonio)butanoate; L-xylulose; GDP(3-); GTP(4-); trimethylammonium; D-fructofuranuronate; Maltotriose; cobinamide; Aerobactin; Coprogen; methane; cobamamide; propionate; nitric oxide; Flavin adenine dinucleotide oxidized; methanol; Fe(III)dicitrate; Fe(III)hydroxamate; Ferrichrome; Fe-enterobactin; Generic ferrioxamine-Fe-III; 3'-AMP(2-); guanosine 3'-monophosphate(2-); 3'-UMP(2-); D-glycerate; (enterobacterial common antigen)x4 core oligosaccharide lipid A.

Boundary reactions, extracellular space, leaves the system: (R)-malate(2-); mercury(2+); ferroheme b(2-); methanesulfonate; 2',3'-cyclic AMP(1-); 2',3'-cyclic GMP(1-); 2',3'-cyclic UMP(1-); sulfonatoacetate; butane-1-sulfonate; ethanesulfonate; tyraminium; IMP(2-); Fe(III)hydoxamate, unloaded; 2,3-diaminopropionate; cadmium(2+); enterobactin; Ferrichrome minus Fe(III); L-cysteinylglycine zwitterion; N,N'-diacetylchitobiose; guanosine 5'-monophosphate(2-); hydrogen peroxide; uridine 5'-monophosphate(2-); pyridoxaminium(1+); fructosyllysine(1+); Phosphoethanolamine KDO(2)-lipid (A); Hepta-acylated core oligosaccharide lipid A (E. coli); ethanolaminium(1+); hexadecanoate; D-glucarate(2-); D-alanine; D-mannitol; maltose; (R)-pantothenate; L-asparagine; citrate(3-); (S)-malate(2-); nitrite; 2-ammonio-2-deoxy-D-glucopyranose; myo-inositol; L-phenylalanine zwitterion; L-threonine zwitterion; uridine; dodecanoate; D-ribofuranose 5-phosphate(2-); glycerol 2-phosphate(2-); Hepta-acylated KDO(2)-lipid (A); cytidine 5'-monophosphate(2-); Maltohexaose; cytosine; ethanol; glycerophosphatidylethanolamine; phenylacetaldehyde; L-histidine zwitterion; dimethyl sulfoxide; (S)-propane-1,2-diol; 3-phenylpropionate; N-acetyl-alpha-D-glucosamine 1-phosphate(2-); galactitol; 1-phosphonato-alpha-D-glucuronate(3-); O-phosphonato-L-threonine(2-); formaldehyde; pyridoxine; N-acetyl-alpha-D-galactosamine; sulfur dioxide; dimethyl sulfide; N-acetyl-alpha-D-galactosamine 1-phosphate(2-); hydrogen cyanide; O(4)-phosphonatotyrosine(2-); UDP-N-acetyl-alpha-D-glucosamine(2-); UDP-N-acetyl-alpha-D-galactosamine(2-); UDP-alpha-D-glucose(2-); UDP-alpha-D-galactose(2-); UDP-alpha-D-glucuronate(3-); 1,4-alpha-D-glucan; O-phosphonato-L-serine(2-); 5'-xanthylate(2-); 2'-deoxyadenosine 5'-monophosphate(2-); 2'-deoxyinosine 5'-phosphate(2-); isethionate; arsenite(3-); thiocyanate; Ferric 2,3-dihydroxybenzoylserine; Ferroxamine minus Fe(3); choline alfoscerate; sn-glycero-3-phosphoglycerol(1-); 1-(sn-glycero-3-O-phosphonato)-1D-myo-inositol; sn-glycero-3-phosphoserine(1-); 2-phenylethanaminium; 3,4-dihydroxyphenylacetaldehyde; L-cysteine zwitterion; guanosine; orotate; 2-(alpha-D-mannosyl)-D-glycerate; L-methionine (R)-S-oxide; 2'-deoxyguanosine 5'-monophosphate(2-); (4-hydroxyphenyl)acetaldehyde; 3-(3-hydroxyphenyl)propanoate; alpha-D-mannose 6-phosphate(2-); Thiosulfate; dinitrogen oxide; Maltotetraose; D-alanyl-D-alanine zwitterion; dTMP(2-); (R)-lipoic acid; pyridoxal; D-glucopyranose 1-phosphate(2-); L-prolinylglycine zwitterion; beta-D-galactose; dUMP(2-); (R)-propane-1,2-diol; superoxide; alpha-D-galactose 1-phosphate(2-); 2'-deoxycytosine 5'-monophosphate(2-); 2',3'-cyclic CMP(1-); 3'-CMP(2-); 7H-purine-2,6,8-triol; shikimate; Coprogen unloaded (no Fe(III)); silver(1+); D-cysteine zwitterion; O-acetyl-L-serine; copper(1+); aerobactinate(3-); dopaminium(1+); D-tartrate(2-); L-galactonate; L-homoserine; (S)-carnitine; L-alanine-D-glutamate-meso-2,6-diaminoheptanedioate-D-alanine; 5-dehydro-D-gluconate; L-alanine-D-glutamate-meso-2,6-diaminoheptanedioate; psicosyllysine(1+); N-Acetyl-D-glucosamine(anhydrous)N-Acetylmuramic acid; propanal; L-alanyl-D-glutamate(1-); S-methyl-5-thio-D-ribofuranose; L-alanyl-L-glutamate(1-); tetracycline zwitterion; minocycline zwitterion; hydroquinone O-beta-D-glucopyranoside; D-xylonate; (2R,4S)-2-methyltetrahydrofuran-2,3,3,4-tetrol; doxorubicin; 3-sulfopropanediol(1-); caesium(1+); Fusidic acid; methylphosphonate(1-); chloramphenicol; novobiocin; 2-deoxy-D-glucopyranose.

Boundary reactions, extracellular space, leaves the system: 6-sulfo-alpha-D-quinovose(1-); N-(4-aminobenzoyl)-L-glutamate; rifampicin; 1-O-methyl-Beta-D-glucuronate; (-)-quinic acid; 3-hydroxypropionate.

Boundary reactions, cytosol, leaves the system: S-adenosyl-4-methylthio-2-oxobutanoate; 5-deoxy-D-ribose; oxamate; ammonioacetaldehyde; p-cresol; (2R,4S)-2-methyltetrahydrofuran-2,3,3,4-tetrol.